Phosphatidylethanolamine Biosynthesis PE(22:5(4Z,7Z,10Z,13Z,16Z)/18:1(9Z)) (SMP0015758, PW016630)

Organism: Homo sapiens
Category: Metabolite Pathway / Metabolic

Reactions
1. L-Serine + PC(22:5(4Z,7Z,10Z,13Z,16Z)/18:1(9Z)) => PS(22:5(4Z,7Z,10Z,13Z,16Z)/18:1(9Z)) + Choline; catalyst: Phosphatidylserine synthase 1 (PTDSS1); EC 2.7.8.-
2. PS(22:5(4Z,7Z,10Z,13Z,16Z)/18:1(9Z)) => Carbon dioxide + PE(22:5(4Z,7Z,10Z,13Z,16Z)/18:1(9Z)); catalyst: Phosphatidylserine decarboxylase proenzyme (PISD)
3. Ethanolamine + Adenosine triphosphate => Adenosine diphosphate + Hydrogen Ion + O-Phosphoethanolamine; catalyst: Choline kinase alpha (CHKA); EC 2.7.1.82
4. Cytidine triphosphate + O-Phosphoethanolamine => CDP-Ethanolamine + Pyrophosphate; catalyst: Ethanolamine-phosphate cytidylyltransferase (PCYT2); EC 2.7.7.14
5. DG(22:5(4Z,7Z,10Z,13Z,16Z)/18:1(9Z)/0:0) + CDP-Ethanolamine => Cytidine monophosphate + PE(22:5(4Z,7Z,10Z,13Z,16Z)/18:1(9Z)); catalyst: Choline/ethanolaminephosphotransferase 1 (CEPT1)

Linked pathways
Phosphatidylcholine Biosynthesis via PC(22:5(4Z,7Z,10Z,13Z,16Z)/18:1(9Z))

Proteins
Phosphatidylserine synthase 1 (PTDSS1, P48651); Phosphatidylserine decarboxylase proenzyme (PISD, Q9UG56); Ethanolamine-phosphate cytidylyltransferase (PCYT2, Q99447); Choline/ethanolaminephosphotransferase 1 (CEPT1, Q9Y6K0); Choline kinase alpha (CHKA, P35790)

Metabolites
Adenosine diphosphate; Adenosine triphosphate; CDP-Ethanolamine; Carbon dioxide; Choline; Cytidine monophosphate; Cytidine triphosphate; DG(22:5(4Z,7Z,10Z,13Z,16Z)/18:1(9Z)/0:0); Ethanolamine; Hydrogen Ion; L-Serine; O-Phosphoethanolamine; PC(22:5(4Z,7Z,10Z,13Z,16Z)/18:1(9Z)); PE(22:5(4Z,7Z,10Z,13Z,16Z)/18:1(9Z)); PS(22:5(4Z,7Z,10Z,13Z,16Z)/18:1(9Z)); Pyrophosphate

Description
Phosphatidylethanolamines (PE) are a class of phospholipids that incorporate a phosphoric acid headgroup into a diacylglycerol backbone. They are the second most abundant phospholipid in eukaryotic cell membranes, and contrary to phosphatidylcholine, it is concentrated with phosphatidylserine in the cell membrane's inner leaflet. In Homo sapiens, there exist two phosphatidylethanolamine biosynthesis pathways. In the visualization, all enzymes that are dark green in colour are membrane-localized. The first pathway synthesizes phosphatidylethanolamine from ethanolamine via the Kennedy pathway. First, the cytosol-localized enzyme choline/ethanolamine kinase catalyzes the conversion of choline into phosphocholine. Second, choline-phosphate cytidylyltransferase, localized to the endoplasmic reticulum membrane, catalyzes the conversion of phosphocholine to CDP-choline. Last, choline/ethanolaminephosphotransferase catalyzes phosphatidylcholine biosynthesis from CDP-choline. It requires either magnesium or manganese ions as cofactors. Phosphatidylethanolamine is also synthesized from phosphatidylserine at the mitochondrial inner membrane by phosphatidylserine decarboxylase. Phosphatidylserine, itself, is synthesized using a base-exchange reaction with phosphatidylcholine. This reaction is catalyzed by phosphatidylserine synthase which is located in the endoplasmic reticulum membrane.

References
PMID 22791820, PMID 10893425, PMID 19915674, PMID 1618328, PMID 16554811, PMID 15489334, PMID 9083101, PMID 14702039